M_xanthus_model_V5_5 (BondonMickael/M_xanthus-E_coli-Predation): Tyrosine metabolism
Organism: an organism or community that the file does not name
6 reactions and 6 genes.
The model file names no subsystems; reactions are grouped by the subsystem or pathway that their identifiers have in BiGG, VMH, KEGG or MetaCyc, so a group may be only a fragment of its pathway.

1. Homogentisate:oxygen 1,2-oxidoreductase (decyclizing), EC 1.13.11.5
   Homogentisate + O2 -> 4-Maleylacetoacetate + H+  (cytosol)
   Genes: MXAN_2787
   Rhea 15450, 15452; KEGG R02519; MetaNetX MNXR100628

2. 4-Maleylacetoacetate cis-trans-isomerase, EC 5.2.1.2
   4-Maleylacetoacetate <-> Fumarylacetoacetate  (cytosol)
   Genes: MXAN_6348 and MXAN_0874
   Rhea 14818, 14820; KEGG R03181; MetaNetX MNXR101325

3. 4-fumarylacetoacetate fumarylhydrolase [c], EC 3.7.1.2
   Acetoacetate + Fumarate + H+ <-> Fumarylacetoacetate + H2O  (cytosol)
   Genes: MXAN_6349 and MXAN_5926
   Rhea 10247, 10245; KEGG R01364; MetaNetX MNXR99706

4. 5-carboxymethyl-2-hydroxymuconic-semialdehyde:NAD+ oxidoreductase, EC 1.1.1.312, 1.2.1.60, 1.2.1.45
   5-Carboxymethyl-2-hydroxymuconic semialdehyde + H2O + NAD -> 5-Carboxymethyl-2-hydroxymuconate + 2 H+ + NADH  (cytosol)
   Genes: MXAN_0921
   Rhea 15682, 15684; KEGG R04418; MetaNetX MNXR94997

5. 5-Oxopent-3-ene-1,2,5-tricarboxylate carboxy-lyase, EC 4.1.1.68
   5-Carboxy-2-oxohept-3-enedioate + H+ -> 2-Hydroxyhepta-2,4-dienedioate + CO2  (cytosol)
   Genes: MXAN_5926 or MXAN_5926
   Rhea 38032; KEGG R04380; MetaNetX MNXR139274, MNXR115744

6. rxn02885, EC 5.3.3.-
   2-Hydroxyhepta-2,4-dienedioate -> 2-Oxohept-3-enedioate  (cytosol)
   Genes: MXAN_5926
   Rhea 38036; KEGG R04134; MetaNetX MNXR108679, MNXR139253

Genes: MXAN_5926, MXAN_2787, MXAN_0921, MXAN_6349, MXAN_6348, MXAN_0874